A KEGG organism pathway
Organism: Pseudomonas corrugata (Prokaryotes > Bacteria > other Gammaproteobacteria > Pseudomonas)
Derived from the reference map by orthology, which does not show that the pathway is active here.
Only part of this genome's gene assignments is listed here. (part 6 of 6)

Further reactions:
* Biotin <=> Biotinyl-5'-AMP. ATP + Biotin <=> Diphosphate + Biotinyl-5'-AMP (R01074, EC 6.3.4.15). Catalysed by BirA family transcriptional regulator, biotin operon repressor / biotin---[acetyl-CoA-carboxylase] ligase: AXG94_12495.
* Biotinyl-5'-AMP <=> Holo-[carboxylase]. Biotinyl-5'-AMP + Apo-[carboxylase] <=> AMP + Holo-[carboxylase] (R05145, EC 6.3.4.15). Catalysed by BirA family transcriptional regulator, biotin operon repressor / biotin---[acetyl-CoA-carboxylase] ligase: AXG94_12495.
* Urea <=> HCO3-. Urea + 2 H2O <=> HCO3- + 2 Ammonia (R13420, EC 3.5.1.5). Catalysed by urease subunit alpha: ureC (AXG94_18185); urease subunit beta: ureB (AXG94_18190); urease subunit gamma: ureA (AXG94_18205).
* HCO3- <=> CO2. HCO3- + H+ <=> CO2 + H2O (R10092, EC 4.2.1.1). Catalysed by carbonic anhydrase: AXG94_04905, AXG94_10710.
* Maltose <=> D-Glucose. Amylose + n D-Glucose <=> n Maltose (R05196, EC 2.4.1.25). Catalysed by 4-alpha-glucanotransferase: AXG94_01105.
* Tetrahydrobiopterin <=> 4a-Hydroxytetrahydrobiopterin. L-Phenylalanine + Tetrahydrobiopterin + Oxygen <=> L-Tyrosine + 4a-Hydroxytetrahydrobiopterin (R07211, EC 1.14.16.1). Catalysed by phenylalanine-4-hydroxylase: phhA.
* 4a-Hydroxytetrahydrobiopterin <=> Dihydrobiopterin. 4a-Hydroxytetrahydrobiopterin <=> Dihydrobiopterin + H2O (R04734, EC 4.2.1.96). Catalysed by 4a-hydroxytetrahydrobiopterin dehydratase: phhB (AXG94_23200).
* Naringenin <=> Naringenin 7-O-beta-D-glucoside. Naringenin 7-O-beta-D-glucoside + H2O <=> Naringenin + beta-D-Glucose (R13081, EC 3.2.1.21). Catalysed by beta-glucosidase: AXG94_22400.
* Tyramine <=> 4-Hydroxyphenylacetaldehyde. Tyramine + H2O + Oxygen <=> 4-Hydroxyphenylacetaldehyde + Ammonia + Hydrogen peroxide (R02382, EC 1.4.3.4). Catalysed by monoamine oxidase: AXG94_13420.
* (S)-4-Hydroxymandelonitrile <=> Dhurrin. Dhurrin + H2O <=> (S)-4-Hydroxymandelonitrile + beta-D-Glucose (R10035, EC 3.2.1.21). Catalysed by beta-glucosidase: AXG94_22400.
* S-(Hydroxymethyl)glutathione <=> S-Formylglutathione. S-(Hydroxymethyl)glutathione + NAD+ <=> S-Formylglutathione + NADH + H+ (R06983, EC 1.1.1.284). Catalysed by S-(hydroxymethyl)glutathione dehydrogenase / alcohol dehydrogenase: AXG94_21300, AXG94_26105.
* Dopamine <=> 3,4-Dihydroxyphenylacetaldehyde. Dopamine + H2O + Oxygen <=> 3,4-Dihydroxyphenylacetaldehyde + Ammonia + Hydrogen peroxide (R04300, EC 1.4.3.4). Catalysed by monoamine oxidase: AXG94_13420.
* 3-Methoxytyramine <=> 3-Methoxy-4-hydroxyphenylacetaldehyde. 3-Methoxytyramine + H2O + Oxygen <=> 3-Methoxy-4-hydroxyphenylacetaldehyde + Hydrogen peroxide + Ammonia (R04890, EC 1.4.3.4). Catalysed by monoamine oxidase: AXG94_13420.
* Propanoate <=> Propanoyl-CoA. ATP + Propanoate + CoA <=> AMP + Diphosphate + Propanoyl-CoA (R00925, EC 6.2.1.1). Catalysed by acetyl-CoA synthetase: AXG94_01745, AXG94_08530, AXG94_10920.
* myo-Inositol 4-phosphate <=> myo-Inositol. myo-Inositol 4-phosphate + H2O <=> myo-Inositol + Orthophosphate (R01186, EC 3.1.3.25). Catalysed by myo-inositol-1(or 4)-monophosphatase: AXG94_20520.
* Agmatine <=> N-Carbamoylputrescine. Agmatine + H2O <=> N-Carbamoylputrescine + Ammonia (R01416, EC 3.5.3.12). Catalysed by agmatine deiminase: AXG94_16705.
* N-Carbamoylputrescine <=> Putrescine. N-Carbamoylputrescine + H2O <=> Putrescine + CO2 + Ammonia (R01152, EC 3.5.1.53). Catalysed by N-carbamoylputrescine amidase: AXG94_16700.
* 4-Aminobutyraldehyde <=> 4-Aminobutanoate. 4-Aminobutyraldehyde + NADP+ + H2O <=> 4-Aminobutanoate + NADPH + H+ (R01986, EC 1.2.1.3). Catalysed by aldehyde dehydrogenase (NAD+): AXG94_01985, AXG94_05130.
* 4-Aminobutyraldehyde <=> 4-Aminobutanoate. 4-Aminobutyraldehyde + NAD+ + H2O <=> 4-Aminobutanoate + NADH + H+ (R02549, EC 1.2.1.19, 1.2.1.3, 1.2.1.-). Catalysed by aldehyde dehydrogenase (NAD+): AXG94_01985, AXG94_05130; aminobutyraldehyde dehydrogenase: AXG94_20915, AXG94_20940; 4-guanidinobutyraldehyde dehydrogenase / NAD-dependent aldehyde dehydrogenase: AXG94_14440.
* Putrescine <=> 4-Aminobutyraldehyde. Putrescine + 2-Oxoglutarate <=> 4-Aminobutyraldehyde + L-Glutamate (R01155, EC 2.6.1.82). Catalysed by putrescine aminotransferase: AXG94_09095.
* Putrescine <=> 4-Aminobutyraldehyde. Putrescine + Pyruvate <=> 4-Aminobutyraldehyde + L-Alanine (R08714, EC 2.6.1.113). Catalysed by putrescine---pyruvate transaminase: AXG94_01805, AXG94_13860.
* L-Noradrenaline <=> 3,4-Dihydroxymandelaldehyde. L-Noradrenaline + H2O + Oxygen <=> 3,4-Dihydroxymandelaldehyde + Ammonia + Hydrogen peroxide (R02532, EC 1.4.3.4). Catalysed by monoamine oxidase: AXG94_13420.
* 3,4-Dihydroxymandelaldehyde <=> L-Adrenaline. L-Adrenaline + H2O + Oxygen <=> 3,4-Dihydroxymandelaldehyde + Methylamine + Hydrogen peroxide (R02919, EC 1.4.3.4). Catalysed by monoamine oxidase: AXG94_13420.
* L-Metanephrine <=> 3-Methoxy-4-hydroxyphenylglycolaldehyde. L-Metanephrine + H2O + Oxygen <=> 3-Methoxy-4-hydroxyphenylglycolaldehyde + Hydrogen peroxide + Methylamine (R04894, EC 1.4.3.4). Catalysed by monoamine oxidase: AXG94_13420.
* 3,4-Dihydroxymandelaldehyde <=> 3,4-Dihydroxyphenylethyleneglycol. 3,4-Dihydroxyphenylethyleneglycol + NAD+ <=> 3,4-Dihydroxymandelaldehyde + NADH + H+ (R04880, EC 1.1.1.1). Catalysed by S-(hydroxymethyl)glutathione dehydrogenase / alcohol dehydrogenase: AXG94_21300, AXG94_26105; alcohol dehydrogenase, propanol-preferring: AXG94_26260; alcohol dehydrogenase: AXG94_22440.
* L-Normetanephrine <=> 3-Methoxy-4-hydroxyphenylglycolaldehyde. L-Normetanephrine + H2O + Oxygen <=> 3-Methoxy-4-hydroxyphenylglycolaldehyde + Ammonia + Hydrogen peroxide (R04893, EC 1.4.3.4). Catalysed by monoamine oxidase: AXG94_13420.
* Creatinine <=> Creatine. Creatinine + H2O <=> Creatine (R01884, EC 3.5.2.10). Catalysed by creatinine amidohydrolase: AXG94_01965, AXG94_01980.
* Creatinine <=> N-Methylhydantoin. Creatinine + H2O <=> N-Methylhydantoin + Ammonia (R02922, EC 3.5.4.21). Catalysed by cytosine/creatinine deaminase: AXG94_06500.
* L-Glutamate 5-semialdehyde <=> L-Glutamate. L-Glutamate 5-semialdehyde + NAD+ + H2O <=> L-Glutamate + NADH + H+ (R00245, EC 1.2.1.88). Catalysed by RHH-type transcriptional regulator, proline utilization regulon repressor / proline dehydrogenase / delta 1-pyrroline-5-carboxylate dehydrogenase: putA.
* 3'-Phosphoadenylyl sulfate <=> Adenylyl sulfate. 3'-Phosphoadenylyl sulfate + H2O <=> Adenylyl sulfate + Orthophosphate (R00508, EC 3.1.3.7). Catalysed by 3'(2'), 5'-bisphosphate nucleotidase: AXG94_16655.
* Raffinose <=> Melibiose. Raffinose + H2O <=> Melibiose + D-Fructose (R02410, EC 3.2.1.26). Catalysed by beta-fructofuranosidase: AXG94_02830.
* Stachyose <=> D-Gal alpha 1->6D-Gal alpha 1->6D-Glucose. Stachyose + H2O <=> D-Gal alpha 1->6D-Gal alpha 1->6D-Glucose + D-Fructose (R03635, EC 3.2.1.26). Catalysed by beta-fructofuranosidase: AXG94_02830.
* sn-Glycerol 3-phosphate <=> Glycerol. ATP + Glycerol <=> ADP + sn-Glycerol 3-phosphate (R00847, EC 2.7.1.30). Catalysed by glycerol kinase: glpK (AXG94_08955).
* sn-Glycerol 3-phosphate <=> Glycerone phosphate. sn-Glycerol 3-phosphate + FAD <=> Glycerone phosphate + FADH2 (R00848, EC 1.1.5.3). Catalysed by glycerol-3-phosphate dehydrogenase: glpD (AXG94_08965).
* 1,2-Diacyl-sn-glycerol <=> Phosphatidate. ATP + 1,2-Diacyl-sn-glycerol <=> ADP + Phosphatidate (R02240, EC 2.7.1.107). Catalysed by diacylglycerol kinase (ATP): AXG94_21570.
* Ethanolamine <=> Acetaldehyde. Ethanolamine <=> Acetaldehyde + Ammonia (R00749, EC 4.3.1.7). Catalysed by ethanolamine ammonia-lyase small subunit: AXG94_11760.
* Phosphatidylglycerophosphate <=> Phosphatidylglycerol. Phosphatidylglycerophosphate + H2O <=> Phosphatidylglycerol + Orthophosphate (R02029, EC 3.1.3.27). Catalysed by phosphatidylglycerophosphatase A: AXG94_12100.
* D-Glucose 6-phosphate <=> D-Glucose. ATP + D-Glucose <=> ADP + D-Glucose 6-phosphate (R00299, EC 2.7.1.2). Catalysed by glucokinase: AXG94_21995.
* D-Glucose 6-phosphate <=> D-Fructose 6-phosphate (R00771, EC 5.3.1.9). Catalysed by glucose-6-phosphate isomerase: AXG94_10915.
* Cys-Gly <=> Glycine + L-Cysteine. Cys-Gly + H2O <=> L-Cysteine + Glycine (R00899, EC 3.4.11.2). Catalysed by aminopeptidase N: pepN (AXG94_03960).
* Glutathione <=> R-S-Glutathione. RX + Glutathione <=> Halide + R-S-Glutathione (R03522, EC 2.5.1.18). Catalysed by glutathione S-transferase: AXG94_07025, AXG94_07260, AXG94_08405, AXG94_09265, AXG94_14235, AXG94_14985, AXG94_15215.
* R-S-Cysteinylglycine <=> S-Substituted L-cysteine. R-S-Cysteinylglycine + H2O <=> S-Substituted L-cysteine + Glycine (R04951, EC 3.4.11.2). Catalysed by aminopeptidase N: pepN.
* Glutathione <=> 5-Oxoproline + Cys-Gly. Glutathione <=> Cys-Gly + 5-Oxoproline (R11861, EC 4.3.2.7). Catalysed by glutathione-specific gamma-glutamylcyclotransferase: AXG94_14040.
* L-Fuculose 1-phosphate <=> Glycerone phosphate. L-Fuculose 1-phosphate <=> Glycerone phosphate + (S)-Lactaldehyde (R02262, EC 4.1.2.17). Catalysed by L-fuculose-phosphate aldolase: AXG94_20435.
* Peptide <=> L-Proline. Peptide + H2O <=> L-Proline + Peptide (R00135, EC 3.4.11.5). Catalysed by proline iminopeptidase: AXG94_17105.
* (R)-Malate <=> Pyruvate. (R)-Malate + NAD+ <=> Pyruvate + CO2 + NADH + H+ (R00215, EC 1.1.1.83). Catalysed by tartrate dehydrogenase/decarboxylase / D-malate dehydrogenase: AXG94_05055.
* 4-Hydroxy-2-oxoglutarate <=> Glyoxylate. 4-Hydroxy-2-oxoglutarate <=> Pyruvate + Glyoxylate (R00470, EC 4.1.3.42). Catalysed by 2-dehydro-3-deoxyphosphogluconate aldolase / (4S)-4-hydroxy-2-oxoglutarate aldolase: AXG94_22060.
* ITP <=> IMP. ITP + H2O <=> IMP + Diphosphate (R00720, EC 3.6.1.66, 3.6.1.8). Catalysed by nucleoside triphosphate diphosphatase: AXG94_08195.
* ITP <=> IDP. ATP + IDP <=> ADP + ITP (R00722, EC 2.7.4.6). Catalysed by nucleoside-diphosphate kinase: AXG94_20575.
* Ethanol <=> Acetaldehyde. Ethanol + NADP+ <=> Acetaldehyde + NADPH + H+ (R00746, EC 1.1.1.2). Catalysed by alcohol dehydrogenase (NADP+): AXG94_06995.
* Ethanol <=> Acetaldehyde. Ethanol + NAD+ <=> Acetaldehyde + NADH + H+ (R00754, EC 1.1.1.1). Catalysed by S-(hydroxymethyl)glutathione dehydrogenase / alcohol dehydrogenase: AXG94_21300, AXG94_26105; alcohol dehydrogenase, propanol-preferring: AXG94_26260; alcohol dehydrogenase: AXG94_22440.
* ADP-ribose <=> D-Ribose 5-phosphate. ADP-ribose + H2O <=> AMP + D-Ribose 5-phosphate (R01054, EC 3.6.1.13, 3.6.1.-). Catalysed by ADP-ribose diphosphatase: nudF (AXG94_17780); ADP compounds hydrolase: AXG94_16650.
* 5-Methylcytosine <=> Thymine. 5-Methylcytosine + H2O <=> Thymine + Ammonia (R01411, EC 3.5.4.1). Catalysed by cytosine/creatinine deaminase: AXG94_06500.
* Deoxycytidine <=> dCMP. dCMP + H2O <=> Deoxycytidine + Orthophosphate (R01664, EC 3.1.3.5). Catalysed by 5'-nucleotidase: AXG94_24000; 5'/3'-nucleotidase: AXG94_21320.
* Pyridoxal <=> Pyridoxine. Pyridoxine + NADP+ <=> Pyridoxal + NADPH + H+ (R01708, EC 1.1.1.65). Catalysed by pyridoxine 4-dehydrogenase: AXG94_05170.
* Pyridoxal <=> Pyridoxamine. Pyridoxamine + H2O + Oxygen <=> Pyridoxal + Ammonia + Hydrogen peroxide (R01710, EC 1.4.3.5). Catalysed by pyridoxamine 5'-phosphate oxidase: AXG94_03445, AXG94_21810.
* Pyridoxal <=> Pyridoxine. Pyridoxine + Oxygen <=> Pyridoxal + Hydrogen peroxide (R01711, EC 1.4.3.5). Catalysed by pyridoxamine 5'-phosphate oxidase: AXG94_03445, AXG94_21810.
* 2-Keto-D-gluconic acid <=> D-Gluconic acid. D-Gluconic acid + NADP+ <=> 2-Keto-D-gluconic acid + NADPH + H+ (R01739, EC 1.1.1.215). Catalysed by glyoxylate/hydroxypyruvate/2-ketogluconate reductase: AXG94_20115.
* O-Acetyl-L-homoserine <=> L-Homoserine. Acetyl-CoA + L-Homoserine <=> CoA + O-Acetyl-L-homoserine (R01776, EC 2.3.1.31). Catalysed by homoserine O-acetyltransferase/O-succinyltransferase: metX.
* Imidazole-4-acetaldehyde <=> Imidazole-4-acetate. Imidazole-4-acetaldehyde + NAD+ + H2O <=> Imidazole-4-acetate + NADH + H+ (R04065, EC 1.2.1.3). Catalysed by aldehyde dehydrogenase (NAD+): AXG94_01985, AXG94_05130.
* N-Methylhistamine <=> Methylimidazole acetaldehyde. N-Methylhistamine + H2O + Oxygen <=> Methylimidazole acetaldehyde + Ammonia + Hydrogen peroxide (R04674, EC 1.4.3.4). Catalysed by monoamine oxidase: AXG94_13420.
* Mannitol <=> D-Mannitol 1-phosphate. D-Mannitol 1-phosphate + H2O <=> Mannitol + Orthophosphate (R02167, EC 3.1.3.22). Catalysed by mannitol-1-/sugar-/sorbitol-6-phosphatase: AXG94_04755.
* Nicotinamide-beta-riboside <=> Nicotinamide D-ribonucleotide. Nicotinamide D-ribonucleotide + H2O <=> Nicotinamide-beta-riboside + Orthophosphate (R02323, EC 3.1.3.5). Catalysed by 5'-nucleotidase: AXG94_24000; 5'/3'-nucleotidase: AXG94_21320.
* Nicotinamide D-ribonucleotide <=> NAD+. NAD+ + H2O <=> AMP + Nicotinamide D-ribonucleotide (R00103, EC 3.6.1.9). Catalysed by nucleoside triphosphate diphosphatase: AXG94_08195.
* Deoxyuridine <=> dUMP. dUMP + H2O <=> Deoxyuridine + Orthophosphate (R02102, EC 3.1.3.5). Catalysed by 5'-nucleotidase: AXG94_24000; 5'/3'-nucleotidase: AXG94_21320.
* (R)-Lactaldehyde <=> Methylglyoxal. (R)-Lactaldehyde + NAD+ <=> Methylglyoxal + NADH + H+ (R02527, EC 1.1.1.79). Catalysed by glyoxylate/hydroxypyruvate reductase: AXG94_05040.
* beta-D-Fructose 6-phosphate <=> alpha-D-Glucose 6-phosphate. alpha-D-Glucose 6-phosphate <=> beta-D-Fructose 6-phosphate (R02740, EC 5.3.1.9). Catalysed by glucose-6-phosphate isomerase: AXG94_10915.
* 3-Oxoacyl-[acyl-carrier protein] <=> (3R)-3-Hydroxyacyl-[acyl-carrier protein]. (3R)-3-Hydroxyacyl-[acyl-carrier protein] + NADP+ <=> 3-Oxoacyl-[acyl-carrier protein] + NADPH + H+ (R02767, EC 1.1.1.100). Catalysed by 3-oxoacyl-[acyl-carrier protein] reductase: AXG94_06780, fabG.
* UDP-N-acetylmuramoyl-L-alanine <=> UDP-N-acetylmuramoyl-L-alanyl-D-glutamate. ATP + UDP-N-acetylmuramoyl-L-alanine + D-Glutamate <=> ADP + Orthophosphate + UDP-N-acetylmuramoyl-L-alanyl-D-glutamate (R02783, EC 6.3.2.9). Catalysed by UDP-N-acetylmuramoylalanine--D-glutamate ligase: murD (AXG94_10145).
* MurAc(oyl-L-Ala-D-gamma-Glu-L-Lys-D-Ala-D-Ala)-diphospho-undecaprenol <=> Undecaprenyl-diphospho-N-acetylmuramoyl-(N-acetylglucosamine)-L-alanyl-gamma-D-glutamyl-L-lysyl-D-alanyl-D-alanine. MurAc(oyl-L-Ala-D-gamma-Glu-L-Lys-D-Ala-D-Ala)-diphospho-undecaprenol + UDP-N-acetyl-alpha-D-glucosamine <=> Undecaprenyl-diphospho-N-acetylmuramoyl-(N-acetylglucosamine)-L-alanyl-gamma-D-glutamyl-L-lysyl-D-alanyl-D-alanine + UDP (R05662, EC 2.4.1.227). Catalysed by UDP-N-acetylglucosamine--N-acetylmuramyl-(pentapeptide) pyrophosphoryl-undecaprenol N-acetylglucosamine transferase: murG.
* 5-Hydroxyindoleacetaldehyde <=> Serotonin. Serotonin + H2O + Oxygen <=> 5-Hydroxyindoleacetaldehyde + Ammonia + Hydrogen peroxide (R02908, EC 1.4.3.4). Catalysed by monoamine oxidase: AXG94_13420.
* UDP-N-acetylmuramoyl-L-alanine <=> UDP-N-acetylmuramate. ATP + UDP-N-acetylmuramate + L-Alanine <=> ADP + Orthophosphate + UDP-N-acetylmuramoyl-L-alanine (R03193, EC 6.3.2.8). Catalysed by UDP-N-acetylmuramate--alanine ligase: murC (AXG94_10130).
* 4-Trimethylammoniobutanal <=> 4-Trimethylammoniobutanoate. 4-Trimethylammoniobutanal + NAD+ + H2O <=> 4-Trimethylammoniobutanoate + NADH + H+ (R03283, EC 1.2.1.3). Catalysed by aldehyde dehydrogenase (NAD+): AXG94_01985, AXG94_05130.
* 3-Carboxy-cis,cis-muconate <=> 3,4-Dihydroxybenzoate. 3,4-Dihydroxybenzoate + Oxygen <=> 3-Carboxy-cis,cis-muconate (R01631, EC 1.13.11.3). Catalysed by protocatechuate 3,4-dioxygenase, alpha subunit: AXG94_22285.
* 2-Carboxy-2,5-dihydro-5-oxofuran-2-acetate <=> 2-Oxo-2,3-dihydrofuran-5-acetate. 2-Carboxy-2,5-dihydro-5-oxofuran-2-acetate <=> 2-Oxo-2,3-dihydrofuran-5-acetate + CO2 (R03470, EC 4.1.1.44). Catalysed by 4-carboxymuconolactone decarboxylase: AXG94_00795, AXG94_02710, AXG94_19700, AXG94_22305.
* 3'-AMP <=> Adenosine. 3'-AMP + H2O <=> Adenosine + Orthophosphate (R01562, EC 3.1.3.6). Catalysed by 5'/3'-nucleotidase: AXG94_21320.
* 3'-UMP <=> Uridine. 3'-UMP + H2O <=> Uridine + Orthophosphate (R01877, EC 3.1.3.6). Catalysed by 5'/3'-nucleotidase: AXG94_21320.
* Carbamate <=> Carbamoyl phosphate. ATP + Carbamate <=> ADP + Carbamoyl phosphate (R01395, EC 6.3.5.5). Catalysed by carbamoyl-phosphate synthase large subunit: carB; carbamoyl-phosphate synthase small subunit: AXG94_19375.
* Hydrogen selenide <=> Selenophosphoric acid. ATP + Hydrogen selenide + H2O <=> AMP + Selenophosphoric acid + Orthophosphate (R03595, EC 2.7.9.3). Catalysed by selenide, water dikinase: AXG94_25390.
* Glutaminyl-tRNA <=> L-Glutamine. ATP + L-Glutamine + tRNA(Gln) <=> AMP + Diphosphate + Glutaminyl-tRNA (R03652, EC 6.1.1.18). Catalysed by glutaminyl-tRNA synthetase: AXG94_05870.
* Aminoacetone <=> Methylglyoxal. Aminoacetone + H2O + Oxygen <=> Methylglyoxal + Ammonia + Hydrogen peroxide (R02529, EC 1.4.3.4). Catalysed by monoamine oxidase: AXG94_13420.
* Glutaminyl-tRNA <=> L-Glutamyl-tRNA(Gln). Glutaminyl-tRNA + L-Glutamate + Orthophosphate + ADP <=> L-Glutamyl-tRNA(Gln) + L-Glutamine + ATP + H2O (R03905, EC 6.3.5.7). Catalysed by aspartyl-tRNA(Asn)/glutamyl-tRNA(Gln) amidotransferase subunit A: AXG94_01945, AXG94_19720; aspartyl-tRNA(Asn)/glutamyl-tRNA(Gln) amidotransferase subunit B: gatB (AXG94_19715); aspartyl-tRNA(Asn)/glutamyl-tRNA(Gln) amidotransferase subunit C: AXG94_19725.
* 3'-CMP <=> Cytidine. 3'-CMP + H2O <=> Cytidine + Orthophosphate (R02370, EC 3.1.3.6). Catalysed by 5'/3'-nucleotidase: AXG94_21320.
* 3-Hydroxyisovaleryl-CoA <=> 3-Methylcrotonyl-CoA. 3-Hydroxyisovaleryl-CoA <=> 3-Methylcrotonyl-CoA + H2O (R04137, EC 4.2.1.17). Catalysed by enoyl-CoA hydratase: AXG94_01765; 3-hydroxyacyl-CoA dehydrogenase / enoyl-CoA hydratase / 3-hydroxybutyryl-CoA epimerase: AXG94_06910; 3-hydroxyacyl-CoA dehydrogenase / enoyl-CoA hydratase / 3-hydroxybutyryl-CoA epimerase / enoyl-CoA isomerase: fadB.
* (2S,3S)-3-Hydroxy-2-methylbutanoyl-CoA <=> 2-Methylacetoacetyl-CoA. (2S,3S)-3-Hydroxy-2-methylbutanoyl-CoA + NAD+ <=> 2-Methylacetoacetyl-CoA + NADH + H+ (R04203, EC 1.1.1.35). Catalysed by 3-hydroxyacyl-CoA dehydrogenase / enoyl-CoA hydratase / 3-hydroxybutyryl-CoA epimerase: AXG94_06910; 3-hydroxyacyl-CoA dehydrogenase / enoyl-CoA hydratase / 3-hydroxybutyryl-CoA epimerase / enoyl-CoA isomerase: fadB.
* (2S,3S)-3-Hydroxy-2-methylbutanoyl-CoA <=> 2-Methylbut-2-enoyl-CoA. (2S,3S)-3-Hydroxy-2-methylbutanoyl-CoA <=> 2-Methylbut-2-enoyl-CoA + H2O (R04204, EC 4.2.1.17). Catalysed by enoyl-CoA hydratase: AXG94_01765; 3-hydroxyacyl-CoA dehydrogenase / enoyl-CoA hydratase / 3-hydroxybutyryl-CoA epimerase: AXG94_06910; 3-hydroxyacyl-CoA dehydrogenase / enoyl-CoA hydratase / 3-hydroxybutyryl-CoA epimerase / enoyl-CoA isomerase: fadB.
* 2-Methylbut-2-enoyl-CoA <=> (S)-2-Methylbutanoyl-CoA. (S)-2-Methylbutanoyl-CoA + Acceptor <=> 2-Methylbut-2-enoyl-CoA + Reduced acceptor (R03172, EC 1.3.8.1). Catalysed by butyryl-CoA dehydrogenase: AXG94_01760.
* 2-Pyrone-4,6-dicarboxylate <=> (1E)-4-Oxobut-1-ene-1,2,4-tricarboxylate. 2-Pyrone-4,6-dicarboxylate + H2O <=> (1E)-4-Oxobut-1-ene-1,2,4-tricarboxylate (R04277, EC 3.1.1.57). Catalysed by 2-pyrone-4,6-dicarboxylate lactonase: AXG94_02720.
* trans-3-Hydroxy-L-proline <=> 1-Pyrroline-2-carboxylate. trans-3-Hydroxy-L-proline <=> 1-Pyrroline-2-carboxylate + H2O (R04374, EC 4.2.1.77). Catalysed by trans-L-3-hydroxyproline dehydratase: AXG94_01215.
* 5-Hydroxyindoleacetaldehyde <=> 5-Hydroxyindoleacetate. 5-Hydroxyindoleacetaldehyde + NAD+ + H2O <=> 5-Hydroxyindoleacetate + H+ + NADH (R04903, EC 1.2.1.3). Catalysed by aldehyde dehydrogenase (NAD+): AXG94_01985, AXG94_05130.
* 5-Hydroxykynurenamine <=> 4,6-Dihydroxyquinoline. 5-Hydroxykynurenamine + H2O + Oxygen <=> 4,6-Dihydroxyquinoline + Ammonia + Hydrogen peroxide + H2O (R04908, EC 1.4.3.4). Catalysed by monoamine oxidase: AXG94_13420.
* L-Selenocystathionine <=> Selenohomocysteine. L-Selenocystathionine + H2O <=> Selenohomocysteine + Ammonia + Pyruvate (R04941, EC 4.4.1.13). Catalysed by cysteine-S-conjugate beta-lyase: AXG94_02500.
* L-Selenomethionine <=> Selenomethionyl-tRNA(Met). ATP + L-Selenomethionine + tRNA(Met) <=> AMP + Diphosphate + Selenomethionyl-tRNA(Met) (R04773, EC 6.1.1.10). Catalysed by methionyl-tRNA synthetase: metG (AXG94_08835).
* Guanosine 3'-phosphate <=> Guanosine. Guanosine 3'-phosphate + H2O <=> Guanosine + Orthophosphate (R02148, EC 3.1.3.6). Catalysed by 5'/3'-nucleotidase: AXG94_21320.
* Ethanol <=> Acetaldehyde. Ethanol + 2 Ferricytochrome c <=> 2 Ferrocytochrome c + Acetaldehyde + 2 H+ (R05198, EC 1.1.2.8). Catalysed by alcohol dehydrogenase (cytochrome c): AXG94_01405, AXG94_01430.
* trans-3-Chloroacrylic acid <=> trans-3-Chloroallyl aldehyde. trans-3-Chloroallyl aldehyde + H2O <=> trans-3-Chloroacrylic acid + 2 H+ (R05237, EC 1.2.1.3). Catalysed by aldehyde dehydrogenase (NAD+): AXG94_01985, AXG94_05130.
* trans-3-Chloroallyl aldehyde <=> trans-3-Chloro-2-propene-1-ol. trans-3-Chloro-2-propene-1-ol + NAD+ <=> trans-3-Chloroallyl aldehyde + NADH + H+ (R05233, EC 1.1.1.1). Catalysed by S-(hydroxymethyl)glutathione dehydrogenase / alcohol dehydrogenase: AXG94_21300, AXG94_26105; alcohol dehydrogenase, propanol-preferring: AXG94_26260; alcohol dehydrogenase: AXG94_22440.
* cis-3-Chloroacrylic acid <=> cis-3-Chloroallyl aldehyde. cis-3-Chloroallyl aldehyde + H2O <=> cis-3-Chloroacrylic acid + 2 H+ (R05238, EC 1.2.1.3). Catalysed by aldehyde dehydrogenase (NAD+): AXG94_01985, AXG94_05130.
* cis-3-Chloroallyl aldehyde <=> cis-3-Chloro-2-propene-1-ol. cis-3-Chloro-2-propene-1-ol + NAD+ <=> cis-3-Chloroallyl aldehyde + NADH + H+ (R05234, EC 1.1.1.1). Catalysed by S-(hydroxymethyl)glutathione dehydrogenase / alcohol dehydrogenase: AXG94_21300, AXG94_26105; alcohol dehydrogenase, propanol-preferring: AXG94_26260; alcohol dehydrogenase: AXG94_22440.
* Chloroacetic acid <=> Chloroacetaldehyde. Chloroacetaldehyde + NAD+ + H2O <=> Chloroacetic acid + NADH + H+ (R05286, EC 1.2.1.3). Catalysed by aldehyde dehydrogenase (NAD+): AXG94_01985, AXG94_05130.
* Chloroacetaldehyde <=> 2-Chloroethanol. 2-Chloroethanol + 2 Ferricytochrome c <=> Chloroacetaldehyde + 2 Ferrocytochrome c + 2 H+ (R05285, EC 1.1.2.8). Catalysed by alcohol dehydrogenase (cytochrome c): AXG94_01405, AXG94_01430.
* Chloroacetic acid <=> Glycolate. Chloroacetic acid + H2O <=> Glycolate + Hydrochloric acid (R05287, EC 3.8.1.2). Catalysed by 2-haloacid dehalogenase: AXG94_05110.
* D-Galactarate <=> 5-Dehydro-4-deoxy-D-glucarate. D-Galactarate <=> 5-Dehydro-4-deoxy-D-glucarate + H2O (R05608, EC 4.2.1.42). Catalysed by galactarate dehydratase: garD (AXG94_19690); L-talarate/galactarate dehydratase: AXG94_15245.
* (R,R)-Tartaric acid <=> 2-Hydroxy-3-oxosuccinate. (R,R)-Tartaric acid + NAD+ <=> 2-Hydroxy-3-oxosuccinate + NADH + H+ (R06180, EC 1.1.1.93). Catalysed by tartrate dehydrogenase/decarboxylase / D-malate dehydrogenase: AXG94_05055.
* 1D-chiro-Inositol <=> 1-Keto-D-chiro-inositol. 1D-chiro-Inositol + NAD+ <=> 1-Keto-D-chiro-inositol + NADH + H+ (R09951, EC 1.1.1.369). Catalysed by myo-inositol 2-dehydrogenase / D-chiro-inositol 1-dehydrogenase: AXG94_04345, AXG94_26440.
* Linamarin <=> Acetone cyanohydrin. Linamarin + H2O <=> Acetone cyanohydrin + beta-D-Glucose (R10040, EC 3.2.1.21). Catalysed by beta-glucosidase: AXG94_22400.
* (S)-2-Aminobutanoate <=> 2-Oxobutanoate. (S)-2-Aminobutanoate + 2-Oxoglutarate <=> 2-Oxobutanoate + L-Glutamate (R10991, EC 2.6.1.42). Catalysed by branched-chain amino acid aminotransferase: AXG94_04505.
* (S)-2-Aminobutanoate <=> gamma-L-Glutamyl-L-2-aminobutyrate. ATP + L-Glutamate + (S)-2-Aminobutanoate <=> ADP + Orthophosphate + gamma-L-Glutamyl-L-2-aminobutyrate (R10993, EC 6.3.2.2). Catalysed by glutamate---cysteine ligase: AXG94_16550.
* Daidzin <=> Daidzein. Daidzin + H2O <=> Daidzein + beta-D-Glucose (R13051, EC 3.2.1.21). Catalysed by beta-glucosidase: AXG94_22400.
* Acyl-[acyl-carrier protein] + Malonyl-[acyl-carrier protein] <=> 3-Oxoacyl-[acyl-carrier protein] + CO2 + Acyl-carrier protein (R02768, EC 2.3.1.41). Catalysed by 3-oxoacyl-[acyl-carrier-protein] synthase I: AXG94_17420.

Other genes on the map:
* AXG94_24630: cytochrome C oxidase Cbb3 [K00404; EC 7.1.1.9]
* AXG94_24595: cytochrome C oxidase Cbb3 [K00406]
* AXG94_24615: cytochrome C oxidase Cbb3 [K00406]
* AXG94_10230: cytochrome B [K00412]
* AXG94_15340: ATP synthase subunit B [K02109]
* AXG94_15315: ATP synthase F0F1 subunit epsilon [K02114]
* AXG94_15325: F0F1 ATP synthase subunit gamma [K02115]
* AXG94_15830: cytochrome C oxidase assembly protein [K02258]
* AXG94_00640: cytochrome c oxidase polypeptide III [K02276; EC 7.1.1.9]
* AXG94_03495: hypothetical protein [K02277; EC 7.1.1.9]
* AXG94_20160: cytochrome o ubiquinol oxidase subunit III [K02299]
* mtgA (AXG94_13655): peptidoglycan glycosyltransferase [K03814; EC 2.4.99.28]
* AXG94_01510: Vanillate O-demethylase oxidoreductase [K03863]
* AXG94_13775: phosphorylcholine phosphatase [K21830; EC 3.1.3.75]

This pathway is Metabolic pathways - Pseudomonas corrugata.
KEGG pathway pcg01100

Modules complete in this genome:
* Valine/isoleucine biosynthesis, pyruvate => valine / 2-oxobutanoate => isoleucine (M00019)
* Cysteine biosynthesis, serine => cysteine (M00021)
* Shikimate pathway, phosphoenolpyruvate + erythrose-4P => chorismate (M00022)
* Tryptophan biosynthesis, chorismate => tryptophan (M00023)
* Phenylalanine biosynthesis, chorismate => phenylpyruvate => phenylalanine (M00024)
* Riboflavin biosynthesis, plants and bacteria, GTP => riboflavin/FMN/FAD (M00125)
* Histidine biosynthesis, PRPP => histidine (M00026)
* Ornithine biosynthesis, glutamate => ornithine (M00028)
* Pyrimidine degradation, uracil => beta-alanine, thymine => 3-aminoisobutanoate (M00046)
* De novo purine biosynthesis, PRPP + glutamine => IMP (M00048)
* Adenine ribonucleotide biosynthesis, IMP => ADP,ATP (M00049)
* Pyrimidine ribonucleotide biosynthesis, UMP => UDP/UTP,CDP/CTP (M00052)
* Cytochrome c oxidase, cbb3-type (M00156)
* Deoxyribonucleotide biosynthesis, ADP/GDP/CDP/UDP => dATP/dGTP/dCTP/dUTP (M00053)
* Methionine salvage pathway (M00034)
* Leucine degradation, leucine => acetoacetate + acetyl-CoA (M00036)
* beta-Oxidation, acyl-CoA synthesis (M00086)
* Histidine degradation, histidine => N-formiminoglutamate => glutamate (M00045)
* NADH:quinone oxidoreductase, prokaryotes (M00144)
* Succinate dehydrogenase, prokaryotes (M00149)
* Citrate cycle, first carbon oxidation, oxaloacetate => 2-oxoglutarate (M00010)
* Citrate cycle, second carbon oxidation, 2-oxoglutarate => oxaloacetate (M00011)
* Glycolysis, core module involving three-carbon compounds (M00002)
* Gluconeogenesis, oxaloacetate => fructose-6P (M00003)
* PRPP biosynthesis, ribose-5P => PRPP (M00005)
* Ubiquinone biosynthesis, prokaryotes, chorismate (+ polyprenyl-PP) => ubiquinol (M00117)
* Pantothenate biosynthesis, valine/L-aspartate => pantothenate (M00119)
* Pentose phosphate pathway, non-oxidative phase, fructose-6P => ribose-5P (M00007)
* Entner-Doudoroff pathway, glucose-6P => glyceraldehyde-3P + pyruvate (M00008)
* Proline biosynthesis, glutamate => proline (M00015)
* Lysine biosynthesis, succinyl-DAP pathway, aspartate => lysine (M00016)
* Coenzyme A biosynthesis, pantothenate => CoA (M00120)
* Cobalamin biosynthesis, cobyrinate a,c-diamide => cobalamin (M00122)
* Biotin biosynthesis, pimeloyl-ACP/CoA => biotin (M00123)
* Pyridoxal phosphate biosynthesis, erythrose-4P => pyridoxal-P (M00124)
* Denitrification, nitrate => nitrogen (M00529)
* Cytochrome bc1 complex respiratory unit (M00151)
* Cytochrome c oxidase, prokaryotes (M00155)
* UDP-Glc biosynthesis, Glc => UDP-Glc (M00549)
* Galactonate degradation, De Ley-Doudoroff pathway, galactonate => glycerate-3P (M00552)
* Glycine cleavage system (M00621)
* Und-P-alpha-L-Ara4N biosynthesis, UDP-Glc => UDP-L-Ara4FN => Und-P-alpha-L-Ara4N (M00761)
* Assimilatory nitrate reduction, nitrate => ammonia (M00531)
* Dissimilatory nitrate reduction, nitrate => ammonia (M00530)
* Isoleucine biosynthesis, threonine => 2-oxobutanoate => isoleucine (M00570)
* Pimeloyl-ACP biosynthesis, BioC-BioH pathway, malonyl-ACP => pimeloyl-ACP (M00572)
* F-type ATPase, prokaryotes and chloroplasts (M00157)
* Leucine biosynthesis, 2-oxoisovalerate => 2-oxoisocaproate (M00432)
* Fatty acid biosynthesis, elongation (M00083)
* Pyruvate oxidation, pyruvate => acetyl-CoA (M00307)
* beta-Oxidation (M00087)
* Phosphatidylethanolamine (PE) biosynthesis, PA => PS => PE (M00093)
* dTDP-L-Rha biosynthesis, Glc-1P => dTDP-L-Rha (M00793)
* Arginine succinyltransferase pathway, arginine => glutamate (M00879)
* Lipoic acid biosynthesis, plants and bacteria, octanoyl-ACP => dihydrolipoyl-E2/H (M00881)
* Pyrimidine deoxyribonucleotide biosynthesis, UDP => dTTP (M00938)
* Betaine degradation, bacteria, betaine => pyruvate (M00975)
* Proline degradation, proline => glutamate (M00970)
* Lysine degradation, bacteria, L-lysine => glutarate => succinate/acetyl-CoA (M00957)
* UDP-GlcNAc biosynthesis, prokaryotes, Fru-6P => UDP-GlcNAc (M00909)
* Ectoine degradation, ectoine => aspartate (M00919)
* UDP-MurNAc biosynthesis, Fru-6P => UDP-MurNAc (M00995)
* PreQ1 biosynthesis, GTP => 7-Aminomethyl-7-deazaguanine (M00988)
* Achromobactin biosynthesis, serine + citrate => achromobactin (M01058)
* UDP-GlcA/GalA biosynthesis, UDP-Glc => UDP-GlcA => UDP-GalA (M00999)
* UDP-QuiNAc biosynthesis, UDP-GlcNAc => UDP-QuiNAc (M01009)
* UDP-MurNAc biosynthesis, anhMurNAc => UDP-MurNAc (M00996)
* Methylcitrate cycle (M00982)
* GDP-Man biosynthesis, Fru-6P => GDP-Man (M01000)

Related pathways:
* Glycolysis / Gluconeogenesis; Citrate cycle (TCA cycle); Pentose phosphate pathway; Pentose and glucuronate interconversions; Fructose and mannose metabolism; Galactose metabolism; Ascorbate and aldarate metabolism; Fatty acid biosynthesis; Fatty acid degradation; Mycolic acid biosynthesis; Ubiquinone and other terpenoid-quinone biosynthesis; Oxidative phosphorylation; Arginine biosynthesis; Purine metabolism; Pyrimidine metabolism; Alanine, aspartate and glutamate metabolism; Glycine, serine and threonine metabolism; Monobactam biosynthesis; Cysteine and methionine metabolism; Valine, leucine and isoleucine degradation; Valine, leucine and isoleucine biosynthesis; Lysine biosynthesis; Lysine degradation; Arginine and proline metabolism; Carbapenem biosynthesis; Histidine metabolism; Tyrosine metabolism; Phenylalanine metabolism; Benzoate degradation; Tryptophan metabolism; Phenylalanine, tyrosine and tryptophan biosynthesis; Novobiocin biosynthesis; beta-Alanine metabolism; Taurine and hypotaurine metabolism; Selenocompound metabolism; Cyanoamino acid metabolism; D-Amino acid metabolism; Glutathione metabolism; Starch and sucrose metabolism; Amino sugar and nucleotide sugar metabolism; Streptomycin biosynthesis; Polyketide sugar unit biosynthesis; Acarbose and validamycin biosynthesis; Lipopolysaccharide biosynthesis; O-Antigen nucleotide sugar biosynthesis; Exopolysaccharide biosynthesis; Peptidoglycan biosynthesis; Teichoic acid biosynthesis; Glycerolipid metabolism; Inositol phosphate metabolism; Glycerophospholipid metabolism; alpha-Linolenic acid metabolism; Pyruvate metabolism; Dioxin degradation; Xylene degradation; Chloroalkane and chloroalkene degradation; Naphthalene degradation; Aminobenzoate degradation; Glyoxylate and dicarboxylate metabolism; Nitrotoluene degradation; Propanoate metabolism; Styrene degradation; Butanoate metabolism; C5-Branched dibasic acid metabolism; One carbon pool by folate; Methane metabolism; Carbon fixation by Calvin cycle; Other carbon fixation pathways; Thiamine metabolism; Riboflavin metabolism; Vitamin B6 metabolism; Nicotinate and nicotinamide metabolism; Pantothenate and CoA biosynthesis; Biotin metabolism; Lipoic acid metabolism; Folate biosynthesis; Atrazine degradation; Porphyrin metabolism; Terpenoid backbone biosynthesis; Pinene, camphor and geraniol degradation; Nitrogen metabolism; Sulfur metabolism; Caprolactam degradation; Degradation of flavonoids; Steroid degradation; Biosynthesis of various alkaloids; Biosynthesis of various other secondary metabolites; Biosynthesis of various plant secondary metabolites; Biosynthesis of unsaturated fatty acids; Biosynthesis of siderophore group nonribosomal peptides
